Nitrogen metabolism in Caulobacter segnis (strain ATCC 21756 / DSM 7131 / JCM 7823 / NBRC 15250 / LMG 17158 / TK0059)
Subsystem of Path2Models BMID000000141925, a genome-scale metabolic model of Caulobacter segnis (strain ATCC 21756 / DSM 7131 / JCM 7823 / NBRC 15250 / LMG 17158 / TK0059). It holds 26 reactions and 35 genes.
The model assigns no subsystems; reactions are grouped by the KEGG pathway of their KEGG reaction, so a group may be only a fragment of its pathway. Arrows are two-way because the pipeline did not curate directions.

- H(+) + L-glutamine zwitterion + ADP + phosphate ⇌ NH4(+) + ATP + L-glutamate in the intracellular. L-Glutamate:ammonia ligase (ADP-forming) (EC 6.3.1.2), encoded by Cseg_0816 or Cseg_0823 or Cseg_2257 or Cseg_3881 or MetaCyc_GHVG_2293_MONOMER. KEGG R00253.
- H(+) + 2-oxoglutarate + L-glutamine zwitterion + NADPH ⇌ NADP(+) + 2 L-glutamate in the intracellular. L-Glutamate:NADP+ oxidoreductase (transaminating) (EC 1.4.1.13), encoded by Cseg_4091 or Cseg_4092 or Cseg_0084 or Cseg_1459 or Cseg_2564 or MetaCyc_GHVG_4149_MONOMER. KEGG R00114.
- H(+) + NADH(2-) + 2-oxoglutarate + L-glutamine zwitterion ⇌ NAD(+) + 2 L-glutamate in the intracellular. L-glutamate:NAD+ oxidoreductase (transaminating) (EC 1.4.1.14), encoded by Cseg_4091 or Cseg_4092 or Cseg_0084 or Cseg_1459 or Cseg_2564 or MetaCyc_GHVG_4149_MONOMER. KEGG R00093.
- H2O + NAD(+) + L-glutamate ⇌ H(+) + NADH(2-) + NH4(+) + 2-oxoglutarate in the intracellular. L-glutamate:NAD+ oxidoreductase (deaminating) (EC 1.4.1.2, 1.4.1.3, 1.4.1.4), encoded by Cseg_0084 or Cseg_1459 or Cseg_4091 or Cseg_4092 or MetaCyc_GHVG_85_MONOMER. KEGG R00243.
- H2O + NADP(+) + L-glutamate ⇌ H(+) + NH4(+) + 2-oxoglutarate + NADPH in the intracellular. L-Glutamate:NADP+ oxidoreductase (deaminating) (EC 1.4.1.13, 1.4.1.2, 1.4.1.3, 1.4.1.4), encoded by Cseg_0084 or Cseg_1459 or Cseg_4091 or Cseg_4092 or MetaCyc_GHVG_4149_MONOMER. KEGG R00248.
- 2 H(+) + 2 reduced ferredoxin + 2-oxoglutarate + L-glutamine zwitterion ⇌ 2 oxidized ferredoxin + 2 L-glutamate in the intracellular. L-glutamate:ferredoxin oxidoreductase (transaminating) (EC 1.4.7.1), encoded by MetaCyc_GHVG_4149_MONOMER or MetaCyc_GHVG_4150_MONOMER. KEGG R00021.
- nitrite + 2 oxidized ferredoxin + H2O ⇌ 2 reduced ferredoxin + nitrate in the intracellular. nitrite:ferredoxin oxidoreductase (EC 1.7.7.2), encoded by Cseg_2056. KEGG R00791.
- 7 H(+) + nitrite + 6 reduced ferredoxin ⇌ NH4(+) + 6 oxidized ferredoxin + 2 H2O in the intracellular. Ammonia:ferredoxin oxidoreductase (EC 1.7.7.1), encoded by Cseg_2057 or Cseg_2058. KEGG R00790.
- 5 H(+) + 3 NADH(2-) + nitrite ⇌ NH4(+) + 2 H2O + 3 NAD(+) in the intracellular. NIRBD-RXN.c (EC 1.6.6.-, 1.7.1.4), encoded by Cseg_2057 or Cseg_2058. KEGG R00787.
- H(+) + NADH(2-) + nitrate ⇌ nitrite + H2O + NAD(+) in the intracellular. nitrite:NAD+ oxidoreductase (EC 1.17.3.2, 1.7.1.1, 1.7.1.2), encoded by Cseg_2056. KEGG R00794.
- H2O + dinitrogen oxide + NAD(+) ⇌ H(+) + NADH(2-) + 2 nitric oxide in the intracellular. nitrous-oxide:NAD+ oxidoreductase (EC 1.7.1.14, 1.7.2.5, 1.7.99.7), encoded by Cseg_3031. KEGG R02492.
- H2O + nitric oxide + ferricytochrome c ⇌ H(+) + nitrite + ferrocytochrome c in the intracellular. nitric-oxide:ferricytochrome-c oxidoreductase (EC 1.7.2.1), encoded by Cseg_3038. KEGG R00783.
- H2O + 2 ferricytochrome c + dinitrogen oxide ⇌ 2 H(+) + 2 nitric oxide + 2 ferrocytochrome c in the intracellular. nitrous-oxide:ferricytochrome-c oxidoreductase (EC 1.7.2.5), encoded by Cseg_3031. KEGG R00294.
- 6 H(+) + nitrite + 6 ferrocytochrome c ⇌ NH4(+) + 2 H2O + 6 ferricytochrome c in the intracellular. ammonia:ferricytochrome-c oxidoreductase (EC 1.7.2.2), encoded by Cseg_2057 or Cseg_2058. KEGG R05712.
- 5 H(+) + nitrite + 3 NADPH ⇌ NH4(+) + 2 H2O + 3 NADP(+) in the intracellular. Nitrite reductase (NAD(P)H) (EC 1.7.1.4), encoded by Cseg_2057 or Cseg_2058 or MetaCyc_GHVG_2087_MONOMER or MetaCyc_GHVG_2088_MONOMER. KEGG R00789.
- H(+) + nitrate + NADPH ⇌ nitrite + H2O + NADP(+) in the intracellular. nitrite:NADP+ oxidoreductase (EC 1.7.1.1, 1.7.1.2, 1.7.1.3), encoded by Cseg_2056. KEGG R00796.
- H2O + NADP(+) + dinitrogen oxide ⇌ H(+) + 2 nitric oxide + NADPH in the intracellular. nitrous-oxide:NADP+ oxidoreductase (EC 1.7.1.14, 1.7.2.5), encoded by Cseg_3031 or MetaCyc_GHVG_3075_MONOMER. KEGG R09446.
- H2O + nitric oxide + an oxidized azurin ⇌ H(+) + nitrite + a reduced azurin in the intracellular. nitric-oxide:oxidized azurin oxidoreductase (EC 1.7.2.1), encoded by Cseg_3038. KEGG R00785.
- nitrite + H2O + an oxidized electron acceptor ⇌ nitrate + AH2 in the intracellular. nitrite:acceptor oxidoreductase (EC 1.7.99.4), encoded by Cseg_2056 or MetaCyc_GHVG_2086_MONOMER. KEGG R00798.
- H(+) + nitrite + H2O + flavin mononucleotide + acetaldehyde ⇌ FMNH2 + nitroethane + dioxygen in the intracellular. ethylnitronate:oxygen 2-oxidoreductase (nitrite-forming) (EC 1.13.12.16), encoded by Cseg_3166 or Cseg_3484. KEGG R00025.
- dinitrogen oxide + dinitrogen ⇌ hydrogen azide + nitric oxide in the intracellular. R09808 (EC 1.7.1.14), encoded by Cseg_3031. KEGG R09808.
- H2O + dinitrogen oxide ⇌ NH4(+) + nitric oxide in the intracellular. R09809 (EC 1.7.1.14), encoded by Cseg_3031. KEGG R09809.
- 3 H(+) + carbamoyl phosphate(2-) + 2 ADP + phosphate ⇌ CO(2) + NH4(+) + H2O + 2 ATP in the intracellular. Carbon-dioxide:ammonia ligase (ADP-forming,carbamate-phosphorylating) (EC 6.3.4.16), encoded by MetaCyc_GHVG_960_MONOMER or MetaCyc_GHVG_978_MONOMER or MetaCyc_GHVG_2856_MONOMER or MetaCyc_GHVG_2869_MONOMER. KEGG R00149.
- H(+) + bicarbonate ⇌ CO(2) + H2O in the intracellular. carbonate hydro-lyase (carbon-dioxide-forming) (EC 1.6.5.4, 4.2.1.1), encoded by Cseg_4056 or Cseg_4057 or MetaCyc_GHVG_4113_MONOMER or MetaCyc_GHVG_4112_MONOMER. KEGG R00132, R10092.
- 2 H2O + a nitrile ⇌ NH4(+) + fatty acid anion in the intracellular. Nitrile aminohydrolase (EC 3.5.5.1, 3.5.5.2, 3.5.5.5, 3.5.5.7), encoded by MetaCyc_GHVG_898_MONOMER. KEGG R00540.
- formamide + H2O ⇌ NH4(+) + formate in the intracellular. Formamide amidohydrolase (EC 3.5.1.49), encoded by MetaCyc_GHVG_1104_MONOMER or MetaCyc_GHVG_1830_MONOMER. KEGG R00524.

Genes: Cseg_4091, Cseg_4092, Cseg_0084, Cseg_1459, Cseg_2564, MetaCyc_GHVG_4149_MONOMER, MetaCyc_GHVG_85_MONOMER, Cseg_0816, Cseg_0823, Cseg_2257, Cseg_3881, MetaCyc_GHVG_2293_MONOMER, Cseg_2056, MetaCyc_GHVG_2086_MONOMER, Cseg_3166, Cseg_3484, Cseg_2057, Cseg_2058, MetaCyc_GHVG_2087_MONOMER, MetaCyc_GHVG_2088_MONOMER, Cseg_3038, Cseg_4056, Cseg_4057, MetaCyc_GHVG_4113_MONOMER, MetaCyc_GHVG_4112_MONOMER, Cseg_3031, MetaCyc_GHVG_3075_MONOMER, MetaCyc_GHVG_960_MONOMER, MetaCyc_GHVG_978_MONOMER, MetaCyc_GHVG_2856_MONOMER, MetaCyc_GHVG_2869_MONOMER, MetaCyc_GHVG_898_MONOMER, MetaCyc_GHVG_1104_MONOMER, MetaCyc_GHVG_1830_MONOMER, MetaCyc_GHVG_4150_MONOMER